Path2Models BMID000000142749: Glycerolipid metabolism
Organism: Aciduliprofundum sp. (strain MAR08-339)
4 reactions and 2 genes.
The model assigns no subsystems; reactions are grouped by the KEGG pathway of their KEGG reaction, so a group may be only a fragment of its pathway. Arrows are two-way because the pipeline did not curate directions.

reaction | equation | compartment | EC | gene rule | PMID
MNXR2771_i: ATP:glycerol 3-phosphotransferase | H(+) + sn-glycerol 3-phosphate(2-) + ADP <-> ATP + alditol | intracellular | 2.7.1.30 | glpK | -
MNXR2452_i: sn-glycerol-3-phosphate phosphohydrolase | H2O + sn-glycerol 3-phosphate(2-) <-> alditol + phosphate | intracellular | 3.1.3.21 | glpK | -
MNXR1417_i: ATP:1,2-diacylglycerol 3-phosphotransferase | H(+) + a 1,2-diacylglycerol-3-phosphate + ADP <-> ATP + 1,2-diacyl-sn-glycerol | intracellular | 2.7.1.107 | ACIM339_RS06850 | -
MNXR4097_i: 1,2-diacyl-sn-glycerol 3-phosphate phosphohydrolase | 1,2-diacyl-sn-glycerol + phosphate <-> a 1,2-diacylglycerol-3-phosphate + H2O | intracellular | 3.1.3.4, 3.1.3.81 | ACIM339_RS06850 | -